Organism: Saccharomyces cerevisiae S288C
Source: YMDB

## Reactions of these enzymes among the pathway's metabolites
1. PA(12:0/14:1(9Z)) + Hydrogen Ion + Cytidine triphosphate => Pyrophosphate + CDP-DG(12:0/14:1(9Z)); enzyme: Phosphatidate cytidylyltransferase (CDS1), Phosphatidate cytidylyltransferase, mitochondrial (TAM41)
2. CDP-DG(12:0/14:1(9Z)) + Glycerol 3-phosphate => PGP(16:0/16:0) + Hydrogen Ion + Cytidine monophosphate; enzyme: CDP-diacylglycerol--glycerol-3-phosphate 3-phosphatidyltransferase (PGS1)
3. PGP(16:0/16:0) + water => phosphate + PG(16:0/16:0); enzyme: Phosphatidylglycerophosphatase GEP4, mitochondrial (GEP4)
4. PG(16:0/16:0) + CDP-DG(15:1(11Z)/25:1(9Z)) => Cytidine monophosphate + Hydrogen Ion + CL(12:0/14:1(9Z)/15:1(11Z)/25:1(9Z)); enzyme: Cardiolipin synthase (CRD1)
5. CL(12:0/14:1(9Z)/15:1(11Z)/25:1(9Z)) => 1-MLCL(0:0/16:0/16:0/16:0); enzyme: Cld1p (N1P9W4)
6. 2-MLCL(16:0/16:0/16:0/0:0) => CL(12:0/14:1(9Z)/15:1(11Z)/25:1(9Z)); enzyme: Taz1p (N1NWI7)

## Proteins
Probable 1-acyl-sn-glycerol-3-phosphate acyltransferase (SLC1, YDL052C, P33333); Glycerol-3-phosphate O-acyltransferase 1 (GPT1, YBL011W, P32784); Glycerol-3-phosphate O-acyltransferase 2 (GPT2, YKR067W, P36148); Lysophospholipid acyltransferase (ALE1, YOR175C, Q08548); CDP-diacylglycerol--glycerol-3-phosphate 3-phosphatidyltransferase (PGS1, YCL004W, P25578); Phosphatidate cytidylyltransferase (CDS1, YBR029C, P38221); Cardiolipin synthase (CRD1, YDL142C, Q07560); Lipase 5 (TGL5, YOR081C, Q12043); Lipase 4 (TGL4, YKR089C, P36165); Phosphatidylglycerophosphatase GEP4, mitochondrial (GEP4, YHR100C, P38812); Taz1p (N1NWI7); Cld1p (N1P9W4); Mitochondrial distribution and morphology protein 35 (MDM35, YKL053C-A, O60200); Mitochondrial distribution and morphology protein 10 (MDM10, YAL010C, P18409); Maintenance of mitochondrial morphology protein 1 (MMM1, YLL006W, P41800); Mitochondrial distribution and morphology protein 34 (MDM34, YGL219C, P53083); Phosphatidate cytidylyltransferase, mitochondrial (TAM41, YGR046W, P53230); Protein UPS1, mitochondrial (UPS1, YLR193C, Q05776); Lysophosphatidic acid:oleoyl-CoA acyltransferase 1 (LOA1, YPR139C, Q06508); Mitochondrial distribution and morphology protein 12 (MDM12, YOL009C, Q92328)

## Metabolites
Coenzyme A; Glycerol 3-phosphate; Pyrophosphate; LPA(16:0/0:0); Cytidine triphosphate; Palmityl-CoA; Dihydroxyacetone phosphate; Cytidine monophosphate; NADPH; NADP; hexadec-2-enoyl-CoA; palmitoyl-CoA; hydron; water; phosphate; PA(16:0/16:1(9Z)); CL(12:0/14:1(9Z)/15:1(11Z)/25:1(9Z)); 1-MLCL(0:0/16:0/16:0/16:0); 2-MLCL(16:0/16:0/16:0/0:0); CDP-DG(12:0/14:1(9Z)); CDP-DG(15:1(11Z)/25:1(9Z)); PA(12:0/14:1(9Z)); PGP(16:0/16:0); PG(16:0/16:0); Glycerone phosphate

Pathway: Cardiolipin Biosynthesis CL(12:0/14:1(9Z)/15:1(11Z)/25:1(9Z)) (PW006625)